Amino sugar and nucleotide sugar metabolism in Coprobacillus cateniformis
Subsystem of 100884.0 (lanl/friendlyNets), a genome-scale metabolic model of Coprobacillus cateniformis. It holds 16 reactions and 24 genes.
The model file names no subsystems; reactions are grouped by the subsystem or pathway that their identifiers have in BiGG, VMH, KEGG or MetaCyc, so a group may be only a fragment of its pathway.

- H2O + MurNAc 6-phosphate <=> D-Lactate + H+ + N-Acetyl-D-glucosamine 6-phosphate in the cytosol. N-acetylmuramate 6-phosphate hydro-lyase (N-acetyl-D-glucosamine 6-phosphate forming) (EC 4.2.1.126), encoded by EFW06210.1 or EFW02956.1.
- N-Acetyl-D-glucosamine 6-phosphate + H2O <=> Acetate + D-Glucosamine phosphate in the cytosol. N-Acetyl-D-glucosamine-6-phosphate amidohydrolase (EC 3.5.1.25), encoded by EFW05010.1 or EFW04348.1 or EFW04615.1 or EFW05005.1.
- H2O + D-Glucosamine phosphate => NH3 + D-fructose-6-phosphate in the cytosol. D-glucosamine-6-phosphate aminohydrolase (ketol isomerizing) (EC 3.5.99.6), encoded by EFW03797.1 or EFW02938.1 or EFW03666.1 or EFW04616.1.
- D-Glucosamine1-phosphate <=> D-Glucosamine phosphate in the cytosol. D-Glucosamine 1-phosphate 1,6-phosphomutase (EC 5.4.2.10), encoded by EFW03382.1.
- N-Acetyl-D-glucosamine 6-phosphate <=> N-Acetylmannosamine 6-phosphate in the cytosol. N-Acetyl-D-glucosamine 6-phosphate 2-epimerase (EC 5.1.3.9), encoded by EFW06406.1.
- NADP + UDP-MurNAc <=> UDP-N-acetylglucosamine enolpyruvate + NADPH + H+ in the cytosol. UDP-N-acetylmuramate:NADP+ oxidoreductase (EC 1.1.1.158, 1.3.1.98), encoded by EFW03277.1 or EFW03335.1.
- Chitobiose + H2O => 2 N-Acetyl-D-glucosamine in the cytosol. chitobiose N-acetylglucosaminohydrolase (EC 3.2.1.52), encoded by EFW03645.1.
- D-Glucosamine1-phosphate + Acetyl-CoA => N-Acetyl-D-glucosamine1-phosphate + CoA + H+ in the cytosol. Acetyl-CoA:D-glucosamine-1-phosphate N-acetyltransferase (EC 2.3.1.157), encoded by EFW04951.1 and EFW04951.1.
- UTP + N-Acetyl-D-glucosamine1-phosphate => PPi + UDP-N-acetylglucosamine in the cytosol. UTP:N-acetyl-alpha-D-glucosamine-1-phosphate uridylyltransferase (EC 2.7.7.23), encoded by EFW04951.1 and EFW04951.1.
- H2O + UDP-N-acetylglucosamine => N-Acetyl-D-mannosamine + UDP in the cytosol. UDP-N-acetyl-D-glucosamine 2-epimerase (EC 3.2.1.183, 5.1.3.14), encoded by EFW05241.1.
- H2O + Phosphoenolpyruvate + N-Acetyl-D-mannosamine => Neu5Ac + Phosphate in the cytosol. phosphoenolpyruvate:N-acetyl-D-mannosamine C-(1-carboxyvinyl)transferase (phosphate-hydrolysing, 2-carboxy-2-oxoethyl-forming) (EC 2.5.1.56, 4.1.3.19), encoded by EFW05247.1.
- ATP + N-Acetyl-D-mannosamine => N-Acetylmannosamine 6-phosphate + ADP + H+ in the cytosol. ATP:N-acyl-D-mannosamine 6-phosphotransferase (EC 2.7.1.60), encoded by EFW05716.1 or EFW05601.1 or EFW06668.1 or EFW03751.1.
- UDP-N-acetylglucosamine <=> UDP-N-acetyl-D-mannosamine in the cytosol. UDP-N-acetyl-D-glucosamine 2-epimerase (EC 5.1.3.14), encoded by EFW05241.1.
- UDP-N-acetylglucosamine + Phosphoenolpyruvate => Phosphate + UDP-N-acetylglucosamine enolpyruvate in the cytosol. Phosphoenolpyruvate:UDP-N-acetyl-D-glucosamine 1-carboxyvinyl-transferase (EC 2.5.1.7), encoded by EFW06368.1.
- H2O + 2 NAD + UDP-N-acetylglucosamine <=> UDP-N-acetyl-D-glucosaminouronate + 2 NADH + 3 H+ in the cytosol. UDP-N-acetyl-D-glucosamine:NAD+ 6-oxidoreductase (EC 1.1.1.136), encoded by EFW05238.1.
- UDP-N-acetylglucosamine => UDP-N-acetyl-D-galactosamine in the cytosol. UDP-N-acetyl-D-glucosamine 4-epimerase (EC 5.1.3.2, 5.1.3.7), no gene assigned.

Genes: EFW05241.1, EFW05010.1, EFW04348.1, EFW04615.1, EFW05005.1, EFW06210.1, EFW02956.1, EFW05247.1, EFW05716.1, EFW05601.1, EFW06668.1, EFW03751.1, EFW03797.1, EFW02938.1, EFW03666.1, EFW04616.1, EFW06406.1, EFW03277.1, EFW03335.1, EFW06368.1, EFW03645.1, EFW05238.1, EFW04951.1, EFW03382.1